One subsystem of output_pathwaytools_IAI1 (PaulineGHG/aucomana), a genome-scale metabolic model of an organism or community that the file does not name: 3 reactions and 5 genes.

- H+ + H2O + guanine => ammonium + xanthine in the cytosol. guanine deaminase, encoded by ECIAI1_3003.
- xanthine + H2O + NAD+ <=> urate + NADH + H+ in the cytosol. xanthine dehydrogenase, encoded by (ECIAI1_2986) or (ECIAI1_2987).
- GMP + H2O => guanosine + phosphate in the cytosol. bifunctional UDP-sugar hydrolase and 5'-nucleotidase, encoded by (ECIAI1_0652) or (ECIAI1_0483).

Subsystem: guanosine nucleotides degradation II